Cardiolipin Biosynthesis CL(i-15:0/i-17:0/i-20:0/i-22:0) (PW550189)

Organism: Mus musculus
Category: Metabolic
Propagated by homology from PW478263

Summary
Cardiolipin (CL) is an important component of the inner mitochondrial membrane where it constitutes about 20% of the total lipid composition. It is essential for the optimal function of numerous enzymes that are involved in mitochondrial energy metabolism (Wikipedia). Cardiolipin biosynthesis occurs mainly in the mitochondria, but there also exists an alternative synthesis route for CDP-diacylglycerol that takes place in the endoplasmic reticulum. This second route may supplement this pathway. All membrane-localized enzymes are coloured dark green in the image. First, dihydroxyacetone phosphate (or glycerone phosphate) from glycolysis is used by the cytosolic enzyme glycerol-3-phosphate dehydrogenase [NAD(+)] to synthesize sn-glycerol 3-phosphate. Second, the mitochondrial outer membrane enzyme glycerol-3-phosphate acyltransferase esterifies an acyl-group to the sn-1 position of sn-glycerol 3-phosphate to form 1-acyl-sn-glycerol 3-phosphate (lysophosphatidic acid or LPA). Third, the enzyme 1-acyl-sn-glycerol-3-phosphate acyltransferase converts LPA into phosphatidic acid (PA or 1,2-diacyl-sn-glycerol 3-phosphate) by esterifying an acyl-group to the sn-2 position of the glycerol backbone. PA is then transferred to the inner mitochondrial membrane to continue cardiolipin synthesis. Fourth, magnesium-dependent phosphatidate cytidylyltransferase catalyzes the conversion of PA into CDP-diacylglycerol. Fifth, CDP-diacylglycerol--glycerol-3-phosphate 3-phosphatidyltransferase synthesizes phosphatidylglycerophosphate (PGP). Sixth, phosphatidylglycerophosphatase and protein-tyrosine phosphatase dephosphorylates PGP to form phosphatidylglycerol (PG). Last, cardiolipin synthase catalyzes the synthesis of cardiolipin by transferring a phosphatidyl group from a second CDP-diacylglycerol to PG. It requires a divalent metal cation cofactor.

Reactions among these elements
1. Dihydroxyacetone phosphate + NADH => Glycerol 3-phosphate + NAD; catalyst: Glycerol-3-phosphate dehydrogenase [NAD(+)], cytoplasmic (Gpd1)
2. Isopentadecanoyl-CoA + Glycerol 3-phosphate => Coenzyme A + LysoPA(i-15:0/0:0); catalyst: Glycerol-3-phosphate acyltransferase

Proteins
Glycerol-3-phosphate dehydrogenase [NAD(+)], cytoplasmic (Gpd1, P13707); Glycerol-3-phosphate dehydrogenase [NAD(+)], cytoplasmic (Gpd1, Q5DTS5); 1-Acyl-sn-glycerol-3-phosphate acyltransferase epsilon (Agpat5, Q9D1E8); 1-acyl-sn-glycerol-3-phosphate acyltransferase epsilon (Agpat5, Q8CGN6); Phosphatidate cytidylyltransferase 2 (Cds2, Q99L43); Phosphatidate cytidylyltransferase 2 (Cds2, Q6NSU1); CDP-diacylglycerol--glycerol-3-phosphate 3-phosphatidyltransferase, mitochondrial (Pgs1, Q8BHF7); CDP-diacylglycerol--glycerol-3-phosphate 3-phosphatidyltransferase, mitochondrial (Pgs1, Q8R4R7); Phosphatidylglycerophosphatase and protein-tyrosine phosphatase 1 (Ptpmt1, Q66GT5); Phosphatidylglycerophosphatase and protein-tyrosine phosphatase 1 (Ptpmt1, Q9D622); Glycerol-3-phosphate acyltransferase; Cardiolipin synthase

Genes in the diagram
Gpam, Crls1

Metabolites
CDP-DG(i-15:0/i-17:0); CDP-DG(i-20:0/i-22:0); Coenzyme A; Cytidine monophosphate; Cytidine triphosphate; Dihydroxyacetone phosphate; Glycerol 3-phosphate; Hydrogen Ion; Isoheptadecanoyl-CoA; Isopentadecanoyl-CoA; LysoPA(i-15:0/0:0); NAD; NADH; PA(i-15:0/i-17:0); PG(16:0/16:0); Phosphate; Pyrophosphate; Water